# Cardiolipin Biosynthesis CL(18:4(6Z,9Z,12Z,15Z)/20:5(5Z,8Z,11Z,14Z,17Z)/22:6(4Z,7Z,10Z,13Z,16Z,19Z)/20:2(11Z,14Z)) (SMP0298515)

Organism: Mus musculus
Category: Metabolite Pathway / Metabolic

## Reactions among these elements
1. Dihydroxyacetone phosphate + NADH => Glycerol 3-phosphate + NAD; enzyme: Glycerol-3-phosphate dehydrogenase [NAD(+)], cytoplasmic (Gpd1)
2. Stearidonoyl-CoA + Glycerol 3-phosphate => Coenzyme A + LysoPA(18:4(6Z,9Z,12Z,15Z)/0:0); enzyme: Glycerol-3-phosphate acyltransferase (Gpam)
3. LysoPA(18:4(6Z,9Z,12Z,15Z)/0:0) + Eicosapentaenoyl-CoA => Coenzyme A + PA(18:4(6Z,9Z,12Z,15Z)/20:5(5Z,8Z,11Z,14Z,17Z)); enzyme: 1-Acyl-sn-glycerol-3-phosphate acyltransferase epsilon

## Proteins
Glycerol-3-phosphate dehydrogenase [NAD(+)], cytoplasmic (Gpd1, P13707); Glycerol-3-phosphate dehydrogenase [NAD(+)], cytoplasmic (Gpd1, Q5DTS5); 1-Acyl-sn-glycerol-3-phosphate acyltransferase epsilon (Agpat5, Q9D1E8); 1-acyl-sn-glycerol-3-phosphate acyltransferase epsilon (Agpat5, Q8CGN6); Phosphatidate cytidylyltransferase 2 (Cds2, Q99L43); Phosphatidate cytidylyltransferase 2 (Cds2, Q6NSU1); CDP-diacylglycerol--glycerol-3-phosphate 3-phosphatidyltransferase, mitochondrial (Pgs1, Q8BHF7); CDP-diacylglycerol--glycerol-3-phosphate 3-phosphatidyltransferase, mitochondrial (Pgs1, Q8R4R7); Phosphatidylglycerophosphatase and protein-tyrosine phosphatase 1 (Ptpmt1, Q66GT5); Phosphatidylglycerophosphatase and protein-tyrosine phosphatase 1 (Ptpmt1, Q9D622); Glycerol-3-phosphate acyltransferase; Cardiolipin synthase

## Genes in the diagram
Gpam, Crls1

## Metabolites
CDP-DG(22:6(4Z,7Z,10Z,13Z,16Z,19Z)/20:2(11Z,14Z)); Coenzyme A; Cytidine monophosphate; Cytidine triphosphate; Dihydroxyacetone phosphate; Eicosapentaenoyl-CoA; Glycerol 3-phosphate; Hydrogen Ion; LysoPA(18:4(6Z,9Z,12Z,15Z)/0:0); NAD; NADH; PA(18:4(6Z,9Z,12Z,15Z)/20:5(5Z,8Z,11Z,14Z,17Z)); PG(16:0/16:0); Phosphate; Pyrophosphate; Stearidonoyl-CoA; Water

## Summary
Cardiolipin (CL) is an important component of the inner mitochondrial membrane where it constitutes about 20% of the total lipid composition. It is essential for the optimal function of numerous enzymes that are involved in mitochondrial energy metabolism (Wikipedia). Cardiolipin biosynthesis occurs mainly in the mitochondria, but there also exists an alternative synthesis route for CDP-diacylglycerol that takes place in the endoplasmic reticulum. This second route may supplement this pathway. All membrane-localized enzymes are coloured dark green in the image. First, dihydroxyacetone phosphate (or glycerone phosphate) from glycolysis is used by the cytosolic enzyme glycerol-3-phosphate dehydrogenase [NAD(+)] to synthesize sn-glycerol 3-phosphate. Second, the mitochondrial outer membrane enzyme glycerol-3-phosphate acyltransferase esterifies an acyl-group to the sn-1 position of sn-glycerol 3-phosphate to form 1-acyl-sn-glycerol 3-phosphate (lysophosphatidic acid or LPA). Third, the enzyme 1-acyl-sn-glycerol-3-phosphate acyltransferase converts LPA into phosphatidic acid (PA or 1,2-diacyl-sn-glycerol 3-phosphate) by esterifying an acyl-group to the sn-2 position of the glycerol backbone. PA is then transferred to the inner mitochondrial membrane to continue cardiolipin synthesis. Fourth, magnesium-dependent phosphatidate cytidylyltransferase catalyzes the conversion of PA into CDP-diacylglycerol. Fifth, CDP-diacylglycerol--glycerol-3-phosphate 3-phosphatidyltransferase synthesizes phosphatidylglycerophosphate (PGP). Sixth, phosphatidylglycerophosphatase and protein-tyrosine phosphatase dephosphorylates PGP to form phosphatidylglycerol (PG). Last, cardiolipin synthase catalyzes the synthesis of cardiolipin by transferring a phosphatidyl group from a second CDP-diacylglycerol to PG. It requires a divalent metal cation cofactor.

## References
PMID 3027100, PMID 3755721, PMID 3015943, PMID 1721057, PMID 16682971, PMID 16141072